Aminobenzoate degradation in Bacillus cereus Rock3 29
Subsystem of AGORA2 Bacillus cereus Rock3 29, a genome-scale metabolic model of Bacillus cereus Rock3 29, version 2.01. It holds 6 reactions and 16 genes.

1. 4 hydroxybenzoate carboxy lyase phenol forming (4HBZCL)
   4-hydroxybenzoate + H+ <-> CO2 + Phenol  (cytosol)
   Genes: BCERE0020_RS19965 or WP_001254986.1
   MetaNetX MNXR7063

2. Aryl dialkyl phosphate hydrolase (ADAPH)
   Aryl dialkyl phosphate + H2O <-> Dialkyl phosphate + H+ + Phenol  (cytosol)
   Genes: WP_000687390.1 or BCERE0020_RS05975

3. 4-Nitrophenyl phosphate phosphohydrolase (4NTPPH2), EC 3.1.3.1, 3.1.3.2, 3.1.3.41
   4-nitrophenyl phosphate(2-) + H2O -> H+ + phosphate + 4-Hydroxynitrobenzene, p-Nitrophenol  (cytosol)
   Genes: WP_000714919.1 or WP_000434869.1 or WP_000085634.1 or WP_000435005.1 or BCERE0020_RS13820 or WP_000455364.1 or WP_000981473.1 or WP_000418929.1 or BCERE0020_RS19925
   MetaNetX MNXR6332

4. Acylamide aminohydrolase (BZAMAH), EC 3.5.1.4
   Benzamide + H2O -> benzoate + Ammonium  (cytosol)
   Genes: BCERE0020_RS19110
   MetaNetX MNXR93869

5. Digallate acylhydrolase (DGLTAH)
   Digallate + H2O <-> 2 Gallate + H+  (cytosol)
   Genes: WP_000594846.1

6. mandelamide hydrolase (MNDLMDH)
   H2O + (R)-Mandelamide <-> Ammonium + (R)-Mandelate  (cytosol)
   Genes: WP_000858202.1

Genes: BCERE0020_RS19965, WP_001254986.1, WP_000714919.1, WP_000434869.1, WP_000085634.1, WP_000435005.1, BCERE0020_RS13820, WP_000455364.1, WP_000981473.1, WP_000418929.1, BCERE0020_RS19925, WP_000687390.1, BCERE0020_RS05975, BCERE0020_RS19110, WP_000594846.1, WP_000858202.1